# Cardiolipin Biosynthesis CL(18:2(9Z,12Z)/16:0/18:2(9Z,12Z)/22:6(4Z,7Z,10Z,13Z,16Z,19Z)) (SMP0029275, PW030152)

Organism: Homo sapiens
Category: Metabolic

## Summary
Cardiolipin (CL) is an important component of the inner mitochondrial membrane where it constitutes about 20% of the total lipid composition. It is essential for the optimal function of numerous enzymes that are involved in mitochondrial energy metabolism. (Wikipedia) Cardiolipin biosynthesis occurs mainly in the mitochondria, but there also exists an alternative synthesis route for CDP-diacylglycerol that takes place in the endoplasmic reticulum. This second route may supplement this pathway. All membrane-localized enzymes are coloured dark green in the image. First, dihydroxyacetone phosphate (or glycerone phosphate) from glycolysis is used by the cytosolic enzyme glycerol-3-phosphate dehydrogenase [NAD(+)] to synthesize sn-glycerol 3-phosphate. Second, the mitochondrial outer membrane enzyme glycerol-3-phosphate acyltransferase esterifies an acyl-group to the sn-1 position of sn-glycerol 3-phosphate to form 1-acyl-sn-glycerol 3-phosphate (lysophosphatidic acid or LPA). Third, the enzyme 1-acyl-sn-glycerol-3-phosphate acyltransferase converts LPA into phosphatidic acid (PA or 1,2-diacyl-sn-glycerol 3-phosphate) by esterifying an acyl-group to the sn-2 position of the glycerol backbone. PA is then transferred to the inner mitochondrial membrane to continue cardiolipin synthesis. Fourth, magnesium-dependent phosphatidate cytidylyltransferase catalyzes the conversion of PA into CDP-diacylglycerol. Fifth, CDP-diacylglycerol--glycerol-3-phosphate 3-phosphatidyltransferase synthesizes phosphatidylglycerophosphate (PGP). Sixth, phosphatidylglycerophosphatase and protein-tyrosine phosphatase dephosphorylates PGP to form phosphatidylglycerol (PG). Last, cardiolipin synthase catalyzes the synthesis of cardiolipin by transferring a phosphatidyl group from a second CDP-diacylglycerol to PG. It requires a divalent metal cation cofactor.

## Proteins
Phosphatidate cytidylyltransferase 2 (CDS2, O95674); Cardiolipin synthase (CRLS1, Q9UJA2); CDP-diacylglycerol--glycerol-3-phosphate 3-phosphatidyltransferase, mitochondrial (PGS1, Q32NB8); Glycerol-3-phosphate acyltransferase 1, mitochondrial (GPAM, Q9HCL2); Glycerol-3-phosphate dehydrogenase [NAD(+)], cytoplasmic (GPD1, P21695); Phosphatidylglycerophosphatase and protein-tyrosine phosphatase 1 (PTPMT1, Q8WUK0); 1-acyl-sn-glycerol-3-phosphate acyltransferase epsilon (AGPAT5, Q9NUQ2)

## Metabolites
CDP-DG(18:2(9Z,12Z)/16:0); CDP-DG(18:2(9Z,12Z)/22:6(4Z,7Z,10Z,13Z,16Z,19Z)); CL(18:2(9Z,12Z)/16:0/18:2(9Z,12Z)/22:6(4Z,7Z,10Z,13Z,16Z,19Z)); Coenzyme A; Cytidine monophosphate; Cytidine triphosphate; Dihydroxyacetone phosphate; Glycerol 3-phosphate; Hydrogen Ion; LPA(18:2(9Z,12Z)/0:0); Linoleoyl-CoA; NAD; NADH; PA(18:2(9Z,12Z)/16:0); PG(18:2(9Z,12Z)/16:0); PGP(18:2(9Z,12Z)/16:0); Palmityl-CoA; Phosphate; Pyrophosphate; Water

## Reactions and transport
1. NADH + Dihydroxyacetone phosphate + Hydrogen Ion => NAD + Glycerol 3-phosphate; catalysed by Glycerol-3-phosphate dehydrogenase [NAD(+)], cytoplasmic (GPD1)
2. Linoleoyl-CoA + Glycerol 3-phosphate => Coenzyme A + LPA(18:2(9Z,12Z)/0:0); catalysed by Glycerol-3-phosphate acyltransferase 1, mitochondrial (GPAM)
3. Palmityl-CoA + LPA(18:2(9Z,12Z)/0:0) => Coenzyme A + PA(18:2(9Z,12Z)/16:0); catalysed by 1-acyl-sn-glycerol-3-phosphate acyltransferase epsilon (AGPAT5)
4. Cytidine triphosphate + PA(18:2(9Z,12Z)/16:0) => CDP-DG(18:2(9Z,12Z)/16:0) + Pyrophosphate; catalysed by Phosphatidate cytidylyltransferase 2 (CDS2); EC 2.7.7.41
5. CDP-DG(18:2(9Z,12Z)/16:0) + Glycerol 3-phosphate => Cytidine monophosphate + PGP(18:2(9Z,12Z)/16:0); catalysed by CDP-diacylglycerol--glycerol-3-phosphate 3-phosphatidyltransferase, mitochondrial (PGS1); EC 2.7.8.5
6. Water + PGP(18:2(9Z,12Z)/16:0) => PG(18:2(9Z,12Z)/16:0) + Phosphate; catalysed by Phosphatidylglycerophosphatase and protein-tyrosine phosphatase 1 (PTPMT1)
7. PG(18:2(9Z,12Z)/16:0) + CDP-DG(18:2(9Z,12Z)/22:6(4Z,7Z,10Z,13Z,16Z,19Z)) => CL(18:2(9Z,12Z)/16:0/18:2(9Z,12Z)/22:6(4Z,7Z,10Z,13Z,16Z,19Z)) + Cytidine monophosphate; catalysed by Cardiolipin synthase (CRLS1)

## Linked pathways
Glycolysis via Dihydroxyacetone phosphate

## References
PMID 16678169, PMID 21173190, PMID 22409430, PMID 18238778, PMID 16460752, PMID 24549054, PMID 7772607, PMID 14702039, PMID 17974005